Starch and sucrose metabolism in Gardnerella vaginalis
Subsystem of 2702.185 (emmamglass/bacterialvaginosis_interactions), a genome-scale metabolic model of Gardnerella vaginalis. It holds 11 reactions and 13 genes.
The model file names no subsystems; reactions are grouped by the subsystem or pathway that their identifiers have in BiGG, VMH, KEGG or MetaCyc, so a group may be only a fragment of its pathway.
Identifiers like gvh:HMPREF9231_1307 are KEGG genes, often of other species, which seem to stand in for this genome's matching genes.

reaction | equation | compartment | EC | gene rule | PMID
Maltose alpha-D-glucosylmutase | Maltose <=> TRHL | cytosol | 5.4.99.16 | gvh:HMPREF9231_1307 | -
1,4-alpha-D-Glucan:orthophosphate alpha-D-glucosyltransferase | Glucose-1-phosphate + Amylose <=> Phosphate + Starch | cytosol | 2.4.1.1 | gva:HMPREF0424_0610 or gvg:HMPREF0421_21288 or thf:MA03_05655 or gvg:HMPREF0421_21227 or gvh:HMPREF9231_1311 or gvg:HMPREF0421_20237 or gvh:HMPREF9231_0024 | -
Isomaltose 6-alpha-D-glucanohydrolase | Brachiose + H2O <=> beta-D-Glucose + ALPHA-D-GLUCOSE | cytosol | 3.2.1.10 | gvh:HMPREF9231_0082 | -
1,4-beta-D-Glucan glucohydrolase | Celloheptaose + H2O <=> Cellohexaose + beta-D-Glucose | cytosol | 3.2.1.74 | - | -
1,4-beta-D-Glucan glucohydrolase | H2O + Cellopentaose <=> Cellotetraose + beta-D-Glucose | cytosol | 3.2.1.74 | - | -
1,4-beta-D-Glucan glucohydrolase | H2O + Cellohexaose <=> Cellopentaose + ALPHA-D-GLUCOSE | cytosol | 3.2.1.74 | - | -
maltose glucohydrolase | H2O + Maltose <=> 2 ALPHA-D-GLUCOSE | cytosol | 3.2.1.20 | gwc:GWCH70_0704 | -
R06088 | H2O + Sucrose <=> ALPHA-D-GLUCOSE + FRUCTOSE | cytosol | 3.2.1.20, 3.2.1.26, 3.2.1.48 | gwc:GWCH70_0704 | -
Hexokinase | FRUCTOSE + ATP <=> ADP + H+ + 6-O-phosphonato-beta-D-fructofuranose | cytosol | 2.7.1.1, 2.7.1.4 | gvh:HMPREF9231_0350 | -
Udp-Glucuronate Decarboxylase | H+ + UDPglucuronate => UDP-xylose + CO2 | cytosol | 4.1.1.35 | oac:Oscil6304_0535 | -
beta-D-Glucose 1-phosphate 1,6-phosphomutase | beta-D-Glucose 1-phosphate <=> beta-D-Glucose 6-phosphate | cytosol | 5.4.2.6 | hqi:H9L05_16355 | -